One subsystem of 1496.2542.PATRIC.KEGGprot.bhi (csbl/cdifficile_diet_interactions), a genome-scale metabolic model of an organism or community that the file does not name: 39 reactions.
The model file names no subsystems; reactions are grouped by the subsystem or pathway that their identifiers have in BiGG, VMH, KEGG or MetaCyc, so a group may be only a fragment of its pathway.

reaction | equation | compartment | EC | gene rule | PMID
magnesium transport in/out via permease (no H+) | Mg [extracellular] ⇌ Mg [cytosol] | several | 1.A.35.-.- | - | -
L-tyrosine transport via diffusion (extracellular to periplasm) | L-Tyrosine [extracellular] ⇌ L-Tyrosine [cytosol] | several | - | - | -
sucrose transport transport via diffusion (extracellular to periplasm) | Sucrose [extracellular] ⇌ Sucrose [cytosol] | several | - | - | -
Nitrite reductase (Ubiquinol-8) | H+ [extracellular] + Nitrite [extracellular] + 3 Ubiquinol-8 [extracellular] → 2 H2O [cytosol] + NH3 [cytosol] + 3 Ubiquinone-8 [cytosol] | several | - | - | -
Folate Transport (Plasma Membrane) | Folate [extracellular] ⇌ Folate [cytosol] | several | - | - | -
Cotransport of L-histidine and H+ | 2 L-Histidine [extracellular] + 2 H+ [extracellular] ⇌ 2 H+ [cytosol] + 2 L-Histidine [cytosol] | several | - | - | -
Riboflavin permease | Riboflavin [extracellular] ⇌ Riboflavin [cytosol] | several | - | - | -
Glucose-6-phosphate transport via phosphate antiport (periplasm) | 2 Phosphate [extracellular] + D-glucose-6-phosphate [extracellular] ⇌ 2 Phosphate [cytosol] + D-glucose-6-phosphate [cytosol] | several | - | - | -
D-Glucose 6-phosphate transport via proton symport | H+ [extracellular] + D-glucose-6-phosphate [extracellular] ⇌ H+ [cytosol] + D-glucose-6-phosphate [cytosol] | several | - | - | -
Nicotinamide Transport | Nicotinamide [extracellular] ⇌ Nicotinamide [cytosol] | several | - | - | -
Trithionate Reductase | Trithionate [extracellular] + Ubiquinol-8 [extracellular] ⇌ Sulfite [cytosol] + H2S2O3 [cytosol] + Ubiquinone-8 [cytosol] | several | - | - | -
Cotransport of L-leucine and H+ | 2 L-Leucine [extracellular] + 2 H+ [extracellular] ⇌ 2 H+ [cytosol] + 2 L-Leucine [cytosol] | several | - | - | -
RXN0-5267.cp | 4 H+ [extracellular] ⇌ 4 H+ [cytosol] | several | - | - | -
L-arginine transport via diffusion (extracellular to periplasm) | L-Arginine [extracellular] ⇌ L-Arginine [cytosol] | several | - | - | -
sodium independent glutamine/arginine exchange | L-Arginine [extracellular] + L-Glutamine [extracellular] ⇌ L-Arginine [cytosol] + L-Glutamine [cytosol] | several | - | - | -
tryptophan uptake | L-Tryptophan [extracellular] ⇌ L-Tryptophan [cytosol] | several | - | - | -
Pyridoxine active transporter | Pyridoxol [extracellular] + H2O [cytosol] + ATP [cytosol] → ADP [cytosol] + Phosphate [cytosol] + H+ [cytosol] + Pyridoxol [cytosol] | several | - | - | -
Cotransport of L-methionine and H+ | 2 L-Methionine [extracellular] + 2 H+ [extracellular] ⇌ 2 L-Methionine [cytosol] + 2 H+ [cytosol] | several | - | - | -
L-isoleucine transport via diffusion (extracellular to periplasm) | L-Isoleucine [extracellular] ⇌ L-Isoleucine [cytosol] | several | - | - | -
L-lysine transport via diffusion (extracellular to periplasm) | L-Lysine [extracellular] ⇌ L-Lysine [cytosol] | several | - | - | -
Cotransport of L-phenylalanine and H+ | 2 L-Phenylalanine [extracellular] + 2 H+ [extracellular] ⇌ 2 L-Phenylalanine [cytosol] + 2 H+ [cytosol] | several | - | - | -
Hypoxanthine transport via diffusion (extracellular to periplasm) | HYXN [extracellular] ⇌ HYXN [cytosol] | several | - | - | -
cytosine transport via diffusion (extracellular to periplasm) | Cytosine [extracellular] ⇌ Cytosine [cytosol] | several | - | - | -
Chloride/Proton Antiport | 2 Cl- [extracellular] + H+ [extracellular] ⇌ H+ [cytosol] + 2 Cl- [cytosol] | several | - | - | -
calcium (Ca+2) transport via diffusion (extracellular to periplasm) | Ca2+ [extracellular] ⇌ Ca2+ [cytosol] | several | - | - | -
- | L-Glutamate [extracellular] + L-Proline [extracellular] ⇌ L-Glutamate [cytosol] + L-Proline [cytosol] | several | - | - | -
Aspartate-glutamate transporter | L-Glutamate [extracellular] + L-Aspartate [extracellular] ⇌ L-Glutamate [cytosol] + L-Aspartate [cytosol] | several | - | - | -
manganese transport in via permease (no H+) | Mn2+ [extracellular] ⇌ Mn2+ [cytosol] | several | - | - | -
Trans-Rxnbwi-115362.Ce.Maizeexp.Val_Val | L-Valine [extracellular] ⇌ L-Valine [cytosol] | several | - | - | -
TRANS-RXN0-240.cp | BIOT [extracellular] ⇌ BIOT [cytosol] | several | - | - | -
sodium proton antiporter (H:NA is 1.5) | 3 H+ [extracellular] + 2 Na+ [extracellular] ⇌ 3 H+ [cytosol] + 2 Na+ [cytosol] | several | - | - | -
cobalt (Co+2) transport via diffusion (extracellular to periplasm) | Co2+ [extracellular] ⇌ Co2+ [cytosol] | several | - | - | -
Cotransport of L-cysteine and H+ | 2 H+ [extracellular] + 2 L-Cysteine [extracellular] ⇌ 2 H+ [cytosol] + 2 L-Cysteine [cytosol] | several | - | - | -
Trans-Rxnbwi-115637.Ce.Maizeexp.Thr_Thr | H+ [extracellular] + L-Threonine [extracellular] ⇌ H+ [cytosol] + L-Threonine [cytosol] | several | - | - | -
Trans-Rxnbwi-115637.Ce.Maizeexp.Asn_Asn | H+ [extracellular] + L-Asparagine [extracellular] ⇌ H+ [cytosol] + L-Asparagine [cytosol] | several | - | - | -
Cotransport of L-glycine and H+ | 2 Glycine [extracellular] + 2 H+ [extracellular] ⇌ 2 Glycine [cytosol] + 2 H+ [cytosol] | several | - | - | -
Cotransport of L-serine and H+ | 2 L-Serine [extracellular] + 2 H+ [extracellular] ⇌ 2 L-Serine [cytosol] + 2 H+ [cytosol] | several | - | - | -
Cotransport of L-alanine and H+ | 2 L-Alanine [extracellular] + 2 H+ [extracellular] ⇌ 2 L-Alanine [cytosol] + 2 H+ [cytosol] | several | - | - | -
D-glucose transport via PEP:Pyr PTS (periplasm) | D-Glucose [extracellular] + Phosphoenolpyruvate [cytosol] → Pyruvate [cytosol] + D-glucose-6-phosphate [cytosol] | several | - | - | -

Subsystem: Transport